Mismatch repair - Klebsiella michiganensis RC10
KEGG pathway kmi03430
Organism: Klebsiella michiganensis RC10 (Prokaryotes > Bacteria > Enterobacteria > Klebsiella)
Genes are placed on KEGG's reference pathway by orthology. The organism may not use every step.
Class: Genetic Information Processing > Replication and repair

DNA mismatch repair (MMR) is a highly conserved biological pathway that plays a key role in maintaining genomic stability. MMR corrects DNA mismatches generated during DNA replication, thereby preventing mutations from becoming permanent in dividing cells. MMR also suppresses homologous recombination and was recently shown to play a role in DNA damage signaling. Defects in MMR are associated with genome-wide instability, predisposition to certain types of cancer including HNPCC, resistance to certain chemotherapeutic agents, and abnormalities in meiosis and sterility in mammalian systems. The Escherichia coli MMR pathway has been extensively studied and is well characterized. In E. coli, the mismatch-activated MutS-MutL-ATP complex licenses MutH to incise the nearest unmethylated GATC sequence. UvrD and an exonuclease generate a gap. This gap is filled by pol III and DNA ligase. The GATC sites are then methylated by Dam. Several human MMR proteins have been identified based on their homology to E. coli MMR proteins. These include human homologs of MutS and MutL. Although E. coli MutS and MutL proteins are homodimers, human MutS and MutL homologs are heterodimers. The role of hemimethylated dGATC sites as a signal for strand discrimination is not conserved from E. coli to human. Human MMR is presumed to be nick-directed in vivo, and is thought to discriminate daughter and template strands using a strand-specific nick.

## Genes
VW41_18970: DNA mismatch repair protein MutS [K03555]
VW41_02080: DNA mismatch repair protein [K03572]
VW41_19365: DNA mismatch repair protein [K03573]
uvrD (VW41_17825): DNA-dependent helicase II [K03657; EC 5.6.2.4]
VW41_18445: ATP-dependent DNA helicase [K03657; EC 5.6.2.4]
sbcB (VW41_14525): exonuclease I [K01141; EC 3.1.11.1]
xseA (VW41_17080): exodeoxyribonuclease VII large subunit [K03601; EC 3.1.11.6]
VW41_04790: exodeoxyribonuclease VII small subunit [K03602; EC 3.1.11.6]
VW41_13210: exodeoxyribonuclease X [K10857; EC 3.1.11.-]
VW41_19845: ssDNA exonuclease RecJ [K07462; EC 3.1.-.-]
VW41_00810: single-stranded DNA-binding protein [K03111]
VW41_02005: single-stranded DNA-binding protein [K03111]
dnaE (VW41_03890): DNA polymerase III subunit alpha [K02337; EC 2.7.7.7]
VW41_22955: DNA polymerase III subunit beta [K02338; EC 2.7.7.7]
VW41_16725: DNA polymerase III subunits gamma and tau [K02343; EC 2.7.7.7]
holA (VW41_05725): DNA polymerase III subunit delta [K02340; EC 2.7.7.7]
VW41_08195: DNA polymerase III subunit delta' [K02341; EC 2.7.7.7]
VW41_04050: DNA polymerase III subunit epsilon [K02342; EC 2.7.7.7]
VW41_13200: DNA polymerase III subunit theta [K02345; EC 2.7.7.7]
VW41_20825: DNA polymerase III subunit chi [K02339; EC 2.7.7.7]
VW41_02945: DNA polymerase III subunit psi [K02344; EC 2.7.7.7]
ligB (VW41_00145): NAD-dependent DNA ligase LigB [K01972; EC 6.5.1.2]
ligA (VW41_16230): NAD-dependent DNA ligase LigA [K01972; EC 6.5.1.2]
VW41_21990: DNA adenine methylase [K06223; EC 2.1.1.72]
VW41_20690: DNA methylase [K06223; EC 2.1.1.72]
